Model Exported from COBRA Toolbox (emilpaulitz/PCM): MetaCyc:urea cycle
Organism: an organism or community that the file does not name
9 reactions and 6 genes.

1. rxn07456 (R07641_EXP_1), EC 6.3.5.5
   2 Adenosine 5-triphosphate + Bicarbonate + Ammonia + 5.90899 prot_G00080 => 2 Adenosine 5-diphosphate + Orthophosphate + 2 H+, proton + Carbamoyl phosphate  (chloroplast)
   Genes: ATYo_0_1G36900
   Rhea 18029, 18030; KEGG R07641; MetaNetX MNXR96486

2. 2-(Nomega-L-arginino)succinate arginine-lyase (fumarate-forming) (reversible) (R01086_REV), EC 4.3.2.1
   L-Arginine + 2 H+, proton + Fumarate + 0.00456513 prot_G01385 => N-(L-Arginino)succinate  (chloroplast)
   Genes: ATYo_0_5G19120
   Rhea 24020, 24021; KEGG R01086; MetaNetX MNXR138059

3. 2-(Nomega-L-arginino)succinate arginine-lyase (fumarate-forming) (R01086), EC 4.3.2.1
   N-(L-Arginino)succinate + 0.00456513 prot_G01385 => L-Arginine + 2 H+, proton + Fumarate  (chloroplast)
   Genes: ATYo_0_5G19120
   Rhea 24020, 24021; KEGG R01086; MetaNetX MNXR138059

4. L-arginine amidinohydrolase (R00551), EC 3.5.3.1
   H2O, water + L-Arginine + 0.00931979 prot_Q9ZPF5 => L-Ornithine + Urea  (chloroplast)
   Genes: At4g08870
   Rhea 20569, 20570; KEGG R00551; MetaNetX MNXR95945
   Note: Imported from aragem model, gpr from Uniprot

5. L-arginine amidinohydrolase (reversible) (R00551_REV), EC 3.5.3.1
   L-Ornithine + Urea + 0.00931979 prot_Q9ZPF5 => H2O, water + L-Arginine  (chloroplast)
   Genes: At4g08870
   Rhea 20569, 20570; KEGG R00551; MetaNetX MNXR95945
   Note: Imported from aragem model, gpr from Uniprot

6. Carbamoyl-phosphate:L-ornithine carbamoyltransferase (R01398), EC 2.1.3.3
   L-Ornithine + Carbamoyl phosphate + 0.0126844 prot_G00177 => Orthophosphate + L-Citrulline  (chloroplast)
   Genes: ATYo_0_1G67700
   Rhea 19513, 19514; KEGG R01398; MetaNetX MNXR102137

7. Carbamoyl-phosphate:L-ornithine carbamoyltransferase (reversible) (R01398_REV), EC 2.1.3.3
   Orthophosphate + L-Citrulline + 0.105704 prot_G00177 => L-Ornithine + Carbamoyl phosphate  (chloroplast)
   Genes: ATYo_0_1G67700
   Rhea 19513, 19514; KEGG R01398; MetaNetX MNXR102137

8. L-Citrulline:L-aspartate ligase (AMP-forming) (R01954), EC 6.3.4.5
   Adenosine 5-triphosphate + Aspartate + L-Citrulline + 0.723137 prot_G00976 => Adenosine 5-monophosphate + Diphosphate, Pyrophosphate + N-(L-Arginino)succinate  (chloroplast)
   Genes: ATYo_0_4G32110
   Rhea 10932, 10933; KEGG R01954; MetaNetX MNXR138060

9. rxn07456 (R07641_EXP_2), EC 6.3.5.5
   2 Adenosine 5-triphosphate + Bicarbonate + Ammonia + 2.31694 prot_G00931 => 2 Adenosine 5-diphosphate + Orthophosphate + 2 H+, proton + Carbamoyl phosphate  (chloroplast)
   Genes: ATYo_0_3G36730
   Rhea 18029, 18030; KEGG R07641; MetaNetX MNXR96486